PYRIMIDINE METABOLISM in an organism or community that the file does not name
Subsystem of AUG15_reduced_model_CF_ZeLa_P6_Bio144 (LewisLabUCSD/iCHO3K), a genome-scale metabolic model of an organism or community that the file does not name. It holds 30 reactions and 32 genes.

1. Nucleoside triphosphate pyrophosphorylase (utp), EC 3.6.1.8, 3.6.1.9
   h2o + Uridine 5'-triphosphate => H+ + diphosphate + ump c9h11n2o9p  (extracellular space)
   Genes: Itpa

2. 2-deoxy-D-ribose 1-phosphate phosphorylase
   h2o + 2-deoxy-d-ribose 1-phosphate => phosphate + deoxyribose c5h10o4  (cytosol)

3. carbamoyl-phosphate synthase (glutamine-hydrolysing), EC 6.3.5.5
   2 atp c10h12n5o13p3 + h2o + l-glutamine + bicarbonate => 2 H+ + l-glutamate(1-) + phosphate + 2 adp c10h12n5o10p2 + carbamoyl phosphate  (cytosol)
   Genes: Cad

4. aspartate carbamoyltransferase (reversible)
   l-aspartate(1-) + carbamoyl phosphate <=> H+ + phosphate + n-carbamoyl-l-aspartate  (cytosol)
   Genes: Cad

5. dihydroorotase, EC 3.5.2.3
   h2o + (s)-dihydroorotate; (s)-4,5-dihydroorotate <=> H+ + n-carbamoyl-l-aspartate  (cytosol)
   Genes: Cad

6. Cytosine deaminase, EC 3.5.4.1
   H+ + h2o + cytosine => ammonium + uracil  (cytosol)

7. Dihydrouracil Dehydrogenase (NADP), EC 1.3.1.2
   NADP+ + 5,6-dihydrouracil <=> H+ + NADPH + uracil  (cytosol)
   Genes: Dpyd

8. Uracil Phosphoribosyltransferase
   5-phospho-alpha-d-ribose 1-diphosphate + uracil => diphosphate + ump c9h11n2o9p  (cytosol)
   Genes: Uprt

9. 5'-nucleotidase (UMP), EC 3.1.3.5
   h2o + ump c9h11n2o9p => phosphate + uridine  (cytosol)
   Genes: Nt5c3a or Nt5c or Nt5c2

10. uridine kinase (ATP:Uridine), EC 2.7.1.213, 2.7.1.48
   atp c10h12n5o13p3 + uridine => H+ + adp c10h12n5o10p2 + ump c9h11n2o9p  (cytosol)
   Genes: Uck1 or Uck2 or Uckl1

11. Uridine Kinase, EC 2.7.1.48
   gtp c10h12n5o14p3 + uridine => H+ + gdp c10h12n5o11p2 + ump c9h11n2o9p  (cytosol)
   Genes: Uck1 or Uck2 or Uckl1

12. CTP synthase (glutamine), EC 6.3.4.2
   atp c10h12n5o13p3 + h2o + l-glutamine + Uridine 5'-triphosphate => 2 H+ + l-glutamate(1-) + phosphate + adp c10h12n5o10p2 + ctp c9h12n3o14p3  (cytosol)
   Genes: Ctps2 or Ctps1

13. dihydoorotic acid dehydrogenase (quinone10)
   ubiquinone-10 [mitochondrion] + (s)-dihydroorotate; (s)-4,5-dihydroorotate [cytosol] => ubiquinol-10 [mitochondrion] + orotate c5h3n2o4 [cytosol]
   Genes: Dhodh

14. orotate phosphoribosyltransferase, EC 2.4.2.10
   diphosphate + orotidine 5'-phosphate <=> 5-phospho-alpha-d-ribose 1-diphosphate + orotate c5h3n2o4  (cytosol)
   Genes: Umps

15. dihydropyrimidinase (5,6-dihydrouracil), EC 3.5.2.2
   h2o + 5,6-dihydrouracil => H+ + n-carbamoyl-beta-alanine  (cytosol)
   Genes: Dpys or Dpysl3 or Dpysl2

16. b-ureidopropionase, EC 3.5.1.6
   2 H+ + h2o + n-carbamoyl-beta-alanine => ammonium + co2 + beta-alanine  (cytosol)
   Genes: Upb1

17. dTMP kinase in mitochondria, EC 2.7.4.12, 2.7.4.13, 2.7.4.9
   atp c10h12n5o13p3 + dtmp c10h13n2o8p => adp c10h12n5o10p2 + dtdp c10h13n2o11p2  (mitochondrion)
   Genes: Dtymk

18. 5'-nucleotidase (dUMP), EC 3.1.3.5, 3.1.3.89
   h2o + dump c9h11n2o8p => phosphate + deoxyuridine  (cytosol)
   Genes: Nt5c3a or Nt5c3b or Nt5c or Nt5c2

19. 5'-nucleotidase (UMP), lysosome, EC 3.1.3.5
   h2o + ump c9h11n2o9p => phosphate + uridine  (lysosome)
   Genes: Acp2 or Acp3 or Acp6 or Acp5

20. 5'-nucleotidase (dCMP), lysosomal, EC 3.1.3.5, 3.1.3.89
   h2o + DCMP => phosphate + 2'-deoxycytidine  (lysosome)
   Genes: Acp2 or Acp3 or Acp6 or Acp5

21. 5'-nucleotidase (CMP), EC 3.1.3.5, 3.1.3.91
   h2o + cmp c9h12n3o8p => phosphate + cytidine  (cytosol)
   Genes: Nt5c3a or Nt5c2 or Nt5c1a or Nt5c or Nt5e or Nt5c1b

22. 5'-nucleotidase (dTMP), EC 3.1.3.35, 3.1.3.5, 3.1.3.89
   h2o + dtmp c10h13n2o8p => phosphate + thymidine c10h14n2o5  (cytosol)
   Genes: Nt5c3a or Nt5c or Nt5c2 or Nt5c1a or Nt5e or Nt5c1b

23. 5'-nucleotidase (dTMP), lysosomal, EC 3.1.3.35, 3.1.3.5, 3.1.3.89
   h2o + dtmp c10h13n2o8p => phosphate + thymidine c10h14n2o5  (lysosome)
   Genes: Acp2 or Acp3 or Acp6 or Acp5

24. orotidine-5'-phosphate decarboxylase, EC 4.1.1.23
   H+ + orotidine 5'-phosphate => co2 + ump c9h11n2o9p  (cytosol)
   Genes: Umps

25. RE0452
   datp c10h12n5o12p3 + DTMP <=> dtdp c10h13n2o11p2 + dadp c10h12n5o9p2  (nucleus)

26. RE0453
   datp c10h12n5o12p3 + dtdp c10h13n2o11p2 <=> dttp c10h13n2o14p3 + dadp c10h12n5o9p2  (nucleus)
   Genes: LOC100765914 or LOC100765627

27. RE1530
   dgtp c10h12n5o13p3 + deoxyuridine => H+ + dgdp c10h12n5o10p2 + dump c9h11n2o8p  (mitochondrion)
   Genes: Tk2

28. RE2954
   H+ + phosphoenolpyruvate + dtdp c10h13n2o11p2 => pyruvate + dttp c10h13n2o14p3  (cytosol)
   Genes: Pkm

29. ATP:deoxycitidine 5-phosphotransferase Pyrimidine metabolism EC:2.7.1.74
   atp c10h12n5o13p3 + deoxycytidine => H+ + adp c10h12n5o10p2 + dcmp c9h12n3o7p  (cytosol)
   Genes: Tk2

30. 5'-nucleotidase (dCMP), EC 3.1.3.5, 3.1.3.89
   h2o + dcmp c9h12n3o7p => phosphate + deoxycytidine  (cytosol)
   Genes: Nt5c1b or Nt5c or Guca1a or Nt5c1a or Nt5c3a or Nt5e

Genes: Itpa, Cad, Ctps2, Ctps1, Tk2, Dhodh, Dpys, Dpysl3, Dpysl2, Dtymk, Dpyd, Uprt, Nt5c3a, Nt5c3b, Nt5c, Nt5c2, Acp2, Acp3, Acp6, Acp5, Nt5c1b, Guca1a, Nt5c1a, Nt5e, Umps, LOC100765914, LOC100765627, Pkm, Upb1, Uck1, Uck2, Uckl1